Phenylalanine metabolism in an organism or community that the file does not name
Subsystem of bin28.mdl (vicru93/Community-scale-metabolic-modelling-in-AD), a genome-scale metabolic model of an organism or community that the file does not name. It holds 4 reactions and 19 genes.
The model file names no subsystems; reactions are grouped by the subsystem or pathway that their identifiers have in BiGG, VMH, KEGG or MetaCyc, so a group may be only a fragment of its pathway.

1. L-Phenylalanine,tetrahydrobiopterin:oxygen oxidoreductase (4-hydroxylating), EC 1.14.16.1
   O2 + L-Phenylalanine + Tetrahydrobiopterin -> H2O + L-Tyrosine + Dihydrobiopterin  (cytosol)
   Genes: bin28.fa_assembly.RAST.CDS.2143
   Rhea 30790; KEGG R01795; MetaNetX MNXR139066, MNXR138702

2. L-phenylalanine carboxy-lyase (phenylethylamine-forming), EC 4.1.1.53, 4.1.1.28
   L-Phenylalanine + H+ -> CO2 + Phenethylamine  (cytosol)
   Genes: bin28.fa_assembly.RAST.CDS.883 and bin28.fa_assembly.RAST.CDS.321
   Rhea 19720, 19718; KEGG R00699; MetaNetX MNXR102650

3. L-Phenylalanine:2-oxoglutarate aminotransferase, EC 2.6.1.58, 2.6.1.5, 2.6.1.1, 2.6.1.57, 2.6.1.9
   2-Oxoglutarate + L-Phenylalanine <-> L-Glutamate + Phenylpyruvate  (cytosol)
   Genes: bin28.fa_assembly.RAST.CDS.64 and bin28.fa_assembly.RAST.CDS.759 and bin28.fa_assembly.RAST.CDS.64_mRNA and bin28.fa_assembly.RAST.CDS.1297_mRNA and bin28.fa_assembly.RAST.CDS.630_mRNA and bin28.fa_assembly.RAST.CDS.759_mRNA and bin28.fa_assembly.RAST.CDS.1296 and bin28.fa_assembly.RAST.CDS.1296_mRNA and bin28.fa_assembly.RAST.CDS.2107 and bin28.fa_assembly.RAST.CDS.1604 and bin28.fa_assembly.RAST.CDS.1604_mRNA and bin28.fa_assembly.RAST.CDS.2107_mRNA and bin28.fa_assembly.RAST.CDS.630 and bin28.fa_assembly.RAST.CDS.1297
   Rhea 25155; KEGG R00694; MetaNetX MNXR138701, MNXR126234

4. Phenylpyruvate:oxygen oxidoreductase (hydroxylating,decarboxylating), EC 1.13.11.27
   O2 + Phenylpyruvate -> CO2 + 2-Hydroxyphenylacetate  (cytosol)
   Genes: bin28.fa_assembly.RAST.CDS.1660_mRNA and bin28.fa_assembly.RAST.CDS.1660
   Rhea 31108, 31110; KEGG R01372; MetaNetX MNXR138718, MNXR126511

Genes: bin28.fa_assembly.RAST.CDS.1660_mRNA, bin28.fa_assembly.RAST.CDS.1660, bin28.fa_assembly.RAST.CDS.2143, bin28.fa_assembly.RAST.CDS.883, bin28.fa_assembly.RAST.CDS.321, bin28.fa_assembly.RAST.CDS.64, bin28.fa_assembly.RAST.CDS.759, bin28.fa_assembly.RAST.CDS.64_mRNA, bin28.fa_assembly.RAST.CDS.1297_mRNA, bin28.fa_assembly.RAST.CDS.630_mRNA, bin28.fa_assembly.RAST.CDS.759_mRNA, bin28.fa_assembly.RAST.CDS.1296, bin28.fa_assembly.RAST.CDS.1296_mRNA, bin28.fa_assembly.RAST.CDS.2107, bin28.fa_assembly.RAST.CDS.1604, bin28.fa_assembly.RAST.CDS.1604_mRNA, bin28.fa_assembly.RAST.CDS.2107_mRNA, bin28.fa_assembly.RAST.CDS.630, bin28.fa_assembly.RAST.CDS.1297